407148.6 (emmamglass/Bacterial_Pathogens_GENRE_Database): Aminobenzoate degradation
Organism: Campylobacter jejuni subsp. jejuni 81116
8 reactions and 8 genes.
The model file names no subsystems; reactions are grouped by the subsystem or pathway that their identifiers have in BiGG, VMH, KEGG or MetaCyc, so a group may be only a fragment of its pathway.
Identifiers like phr:C6569_00880 are KEGG genes, often of other species, which seem to stand in for this genome's matching genes.

reaction | equation | compartment | EC | gene rule | PMID
rxn03969_c: vanillin:NAD oxidoreductase | Vanillin + H2O + NAD <-> Vanillate + NADH + 2 H+ | cytosol | 1.2.1.67 | phr:C6569_00880 | -
rxn01034_c: Benzoyl phosphate phosphohydrolase | Benzoyl phosphate + H2O -> Benzoate + Phosphate + H+ | cytosol | 3.6.1.7 | laca:LAC1533_1324 | -
rxn03870_c: Nitrile aminohydrolase | Cyanobenzene + 2 H2O <-> NH3 + Benzoate | cytosol | 3.5.5.1 | cju:C8J_0997 | -
rxn00921_c: 4-Hydroxybenzoate Carboxy-Lyase (Phenol-Forming) | 4-Hydroxybenzoate + H+ -> Phenol + CO2 | cytosol | 4.1.1.61 | cju:C8J_0719 | -
rxn06609_c: rxn06609 | (S)-4-Hydroxymandelate + A <-> 4-Hydroxybenzoylformate + AH2 | cytosol | 1.1.99.31 | bhm:D558_0941 | -
rxn07479_c: (S)-2-Hydroxy-2-Phenylacetate:Acceptor 2-Oxidoreductase | (S)-Mandelate + FMN <-> Benzoylformate + FMNH2 | cytosol | 1.1.99.31 | bhm:D558_0941 | -
rxn03869_c: Acylamide aminohydrolase | Benzamide + H2O -> NH3 + Benzoate | cytosol | 3.5.1.4 | lagg:B0E33_10030 or vei:Veis_0353 | -
rxn27618_c: 4-Nitrophenylphosphatase | 4-Nitrophenyl phosphate + H2O <-> PNP + Phosphate | cytosol | 3.1.3.1, 3.1.3.2, 3.1.3.41 | trd:THERU_05875 | -